AGORA2 Salmonella enterica subsp enterica serovar Typhi str Ty21a: Valine, leucine, and isoleucine metabolism
Organism: Salmonella enterica subsp enterica serovar Typhi str Ty21a
33 reactions and 36 genes.

reaction | equation | compartment | EC | gene rule | PMID
ACOADH2: acyl-CoA dehydrogenase (Isobutiryl-CoA) | 2 isobutyryl-CoA(4-) + O2 => 2 2-Methylprop-2-enoyl-CoA + 2 H2O | cytosol | 1.3.8.1 | TY21A_RS12945 | -
ALAM: (2S)-alpha-Leucine 2,3-aminomutase | L-leucine <=> (3R)-beta-Leucine | cytosol | - | TY21A_RS02820 | -
DHAD1: dihydroxy-acid dehydratase (2,3-dihydroxy-3-methylbutanoate) | (R)-2,3-Dihydroxy-3-methylbutanoate => 3-methyl-2-oxobutanoate + H2O | cytosol | 4.2.1.9 | 527001.3.3617.peg | -
3MOBS: 3-methyl-2-oxobutanoate synthase | 3-Carboxy-3-hydroxy-4-methylpentanoate + CoA + H+ <=> 3-methyl-2-oxobutanoate + Acetyl-CoA + H2O | cytosol | 2.3.3.13, 4.1.3.12 | 527001.3.132.peg | -
VALTA: Valine Transaminase | 2-Oxoglutarate + L-valine <=> 3-methyl-2-oxobutanoate + L-glutamate | cytosol | 2.6.1.42, 2.6.1.6 | 527001.3.3618_18.peg | -
VPAMTr: Valine-pyruvate aminotransferase, reversible | Pyruvate + L-valine <=> 3-methyl-2-oxobutanoate + L-alanine | cytosol | 2.6.1.66 | 527001.3.4120.peg | -
ILETA: Isoleucine Transaminase | 2-Oxoglutarate + L-isoleucine <=> 3-methyl-2-oxopentanoate + L-glutamate | cytosol | 2.6.1.42 | 527001.3.3618_18.peg | -
OIVD3: 2-oxoisovalerate dehydrogenase (acylating; 3-methyl-2-oxopentanoate) | 3-methyl-2-oxopentanoate + CoA + NAD+ => 2-methylbutanoyl-CoA(4-) + CO2 + NADH | cytosol | 1.2.1.25 | - | -
ACOAD20: (S)-2-methylbutanoyl-CoA:oxygen 2,3-oxidoreductase | 2 2-methylbutanoyl-CoA(4-) + O2 => 2 2-methylcrotonoyl-CoA(4-) + 2 H2O | cytosol | 1.3.8.1 | TY21A_RS12945 | -
LEUTA: Leucine Transaminase | 2-Oxoglutarate + L-leucine <=> 4-methyl-2-oxopentanoate + L-glutamate | cytosol | 2.6.1.42, 2.6.1.6, 2.6.1.67 | 527001.3.3618_18.peg | -
OIVD1r: 2-oxoisovalerate dehydrogenase (acylating; 4-methyl-2-oxopentaoate) | 4-methyl-2-oxopentanoate + CoA + NAD+ <=> CO2 + Isovaleryl-CoA + NADH | cytosol | 1.2.1.25 | - | -
HIBD: 3 hydroxyisobutyrate dehydrogenase | 3-hydroxy-2-methylpropanoate + NAD+ => 2-methyl-3-oxopropanoate + H+ + NADH | cytosol | 1.1.1.31 | TY21A_RS02425 | -
IPMD2: (2R,3S)-3-methylmalate:NAD+ oxidoreductase | D-erythro-3-Methylmalate + NAD+ => 2-Oxobutanoate + CO2 + NADH | cytosol | - | 527001.3.131.peg | -
ACHBPL: (S)-2-Aceto-2-hydroxybutanoate pyruvate-lyase (carboxylating) | 2-Oxobutanoate + Hydroxy ethyl Thiamin diphosphate <=> (S)-2-Aceto-2-hydroxybutanoate + Thiamine diphosphate | cytosol | 2.2.1.6 | 527001.3.134_6.peg or 527001.3.135_7.peg or 527001.3.3619_7.peg or 527001.3.3620_6.peg or 527001.3.3971_6.peg or 527001.3.3972_7.peg | -
2AHBUTI: (S)-2-Aceto-2-hydroxybutanoate isomerase | (S)-2-Aceto-2-hydroxybutanoate <=> (R)-3-Hydroxy-3-methyl-2-oxopentanoate | cytosol | 1.1.1.86, 5.4.99.3 | (TY21A_RS17255 or WP_015606211.1) or (WP_015606211.1 or TY21A_RS17255) | -
23DHMPO: (R)-2,3-Dihydroxy-3-methylpentanoate:NADP+ oxidoreductase | (R)-2,3-Dihydroxy-3-methylpentanoate + NADP+ <=> (R)-3-Hydroxy-3-methyl-2-oxopentanoate + H+ + NADPH | cytosol | 1.1.1.86 | (TY21A_RS17255 or WP_015606211.1) or (WP_015606211.1 or TY21A_RS17255) | -
KARA2: ketol-acid reductoisomerase (2-Acetolactate) | (S)-2-Aceto-2-hydroxybutanoate + H+ + NADPH <=> (R)-2,3-Dihydroxy-3-methylpentanoate + NADP+ | cytosol | 1.1.1.86 | 527001.3.3612.peg | -
DHAD2: Dihydroxy-acid dehydratase (2,3-dihydroxy-3-methylpentanoate) | (R)-2,3-Dihydroxy-3-methylpentanoate => 3-methyl-2-oxopentanoate + H2O | cytosol | 4.2.1.9 | 527001.3.3617.peg | -
ACLS_a: pyruvatethiamin diphosphate acetaldehydetransferase | H+ + Pyruvate + Thiamine diphosphate => CO2 + Hydroxy ethyl Thiamin diphosphate | cytosol | 2.2.1.6 | TY21A_RS02305 or ((WP_001750262.1 or TY21A_RS18980 or TY21A_RS00610 or TY21A_RS17290) and (TY21A_RS18975 or TY21A_RS17295 or TY21A_RS00605)) or (WP_000003851.1 or TY21A_RS00795) or WP_000168445.1 or TY21A_RS02305 | -
ACLS_b: 2-Acetolactate pyruvate-lyase (carboxylating) | (S)-2-Acetolactate + Thiamine diphosphate <=> Hydroxy ethyl Thiamin diphosphate + Pyruvate | cytosol | 2.2.1.6 | 527001.3.134_6.peg or 527001.3.135_7.peg or 527001.3.3619_7.peg or 527001.3.3620_6.peg or 527001.3.3971_6.peg or 527001.3.3972_7.peg | -
ACLS: acetolactate synthase | H+ + 2 Pyruvate => (S)-2-Acetolactate + CO2 | cytosol | 2.2.1.6 | WP_000168445.1 | -
ALACI: (S)-2-Acetolactate isomerase | (S)-2-Acetolactate <=> 2-Oxo-3-hydroxyisovalerate | cytosol | 5.4.99.3, 1.1.1.86 | 527001.3.3612.peg | -
KARA3: ketol-acid reductoisomerase (2,3-dihydroxy-3-methylbutanoate) | (R)-2,3-Dihydroxy-3-methylbutanoate + NADP+ <=> 2-Oxo-3-hydroxyisovalerate + H+ + NADPH | cytosol | 1.1.1.86 | 527001.3.3612.peg | -
KARA1: ketol-acid reductoisomerase (2,3-dihydroxy-3-methylbutanoate) | (R)-2,3-Dihydroxy-3-methylbutanoate + NADP+ <=> (S)-2-Acetolactate + H+ + NADPH | cytosol | 1.1.1.86 | 527001.3.3612.peg | -
LPAMS: Lipoamide synthase | S-Acetyldihydrolipoamide + Thiamine diphosphate => Hydroxy ethyl Thiamin diphosphate + lipoamide | cytosol | 1.2.4.1 | WP_000003851.1 or TY21A_RS00795 | -
IPMDr: 3-isopropylmalate dehydrogenase (EC 1.1.1.85) | 3-Carboxy-2-hydroxy-4-methylpentanoate + NAD+ <=> 3-Carboxy-4-methyl-2-oxopentanoate + H+ + NADH | cytosol | 1.1.1.85 | 527001.3.131.peg | -
OMCDC: 2-Oxo-4-methyl-3-carboxypentanoate decarboxylation | 3-Carboxy-4-methyl-2-oxopentanoate + H+ => 4-methyl-2-oxopentanoate + CO2 | cytosol | 1.1.1.85 | - | -
IPPMIa: 3-isopropylmalate dehydratase | 3-Carboxy-2-hydroxy-4-methylpentanoate <=> 2-Isopropylmaleate + H2O | cytosol | 4.2.1.33 | 527001.3.129_16.peg or 527001.3.130_15.peg | -
IPPMIb: 2-isopropylmalate hydratase | 2-Isopropylmaleate + H2O <=> 3-Carboxy-3-hydroxy-4-methylpentanoate | cytosol | 4.2.1.33 | 527001.3.129_16.peg or 527001.3.130_15.peg | -
MACCOAT: 2-Methylacetyl-CoA thiolase | 2-methylacetoacetyl-CoA(4-) + CoA => Acetyl-CoA + Propanoyl-CoA | cytosol | 2.3.1.16 | WP_000438778.1 or WP_001248124.1 or TY21A_RS02420 or TY21A_RS16890 | -
MMCOAHL: (2R,3S)-2-methylmalyl-CoA hydro-lyase (2-methylfumaryl-CoA-forming) | L-erythro-3-Methylmalyl-CoA <=> H2O + H+ + Mesaconyl-CoA | cytosol | - | TY21A_RS02425 | -
MMSAD2: methylmalonate-semialdehyde dehydrogenase (propanol) | CoA + NAD+ + Propanal => H+ + NADH + Propanoyl-CoA | cytosol | 1.2.1.27 | TY21A_RS04160 | -
VALCL: L-Valine carboxy-lyase | H+ + L-valine <=> CO2 + Isobutylamine | cytosol | - | WP_001021059.1 | -